Vitamins and Cofactor Biosynthesis in Methylomonas koyamae
Subsystem of mko_bigg_model (xinlia/BuildGEM), a genome-scale metabolic model of Methylomonas koyamae. It holds 3 reactions.
The model file names no subsystems; reactions are grouped by the subsystem or pathway that their identifiers have in BiGG, VMH, KEGG or MetaCyc, so a group may be only a fragment of its pathway.

reaction | equation | compartment | EC | gene rule | PMID
ADCPS1: Adenosylcobinamide-phosphate synthase | Adenosyl-cobyric acid + 1-Aminopropan-2-ol + ATP C10H12N5O13P3 => Adenosyl cobinamide + ADP C10H12N5O10P2 + H+ + Phosphate | cytosol | 6.3.1.10 | - | -
CPC8MM: Precorrin-8X methylmutase | Cobalt-precorrin 8 => Cobyrinate | cytosol | 5.4.99.60 | - | -
ADCPS2: Adenosylcobinamide-phosphate synthase | Adenosyl-cobyric acid + D-1-Aminopropan-2-ol O-phosphate + ATP C10H12N5O13P3 => Adenosyl cobinamide phosphate + ADP C10H12N5O10P2 + H+ + Phosphate | cytosol | 6.3.1.10 | - | -